Inositol phosphate metabolism in Helicobacter pylori G27
Subsystem of AGORA2 Helicobacter pylori G27, a genome-scale metabolic model of Helicobacter pylori G27, version 2.01. It holds 3 reactions and 4 genes.
Reactions are grouped by the subsystem they have in other AGORA2 strains.

reaction | equation | compartment | EC | gene rule | PMID
MI145PK: Inositol-1, 4, 5-Trisphosphate 3-Kinase | ATP + 1D-myo-inositol 1,4,5-trisphosphate(6-) → ADP + H+ + 1D-myo-inositol 1,3,4,5-tetrakisphosphate(8-) | cytoplasm | - | HPG27_RS01655 or WP_000833963.1 | -
MINOHPPH: myo-Inositol-hexakisphosphate 6-phosphohydrolase | H2O + myo-inositol hexakisphosphate(12-) ⇌ myo-inositol 1,3,4,5,6-pentakisphosphate(10-) + phosphate | cytoplasm | - | HPG27_RS03180 | -
PMIPPT: ATP:1-phosphatidyl-1D-myo-inositol-4-phosphate 5-phosphotransferase | ATP + 1-phosphatidyl-1D-myo-inositol 4-phosphate(3-) ⇌ ADP + H+ + phosphatidylinositol 4,5-bisphosphate | cytoplasm | - | WP_001164286.1 | -

Genes: HPG27_RS01655, WP_000833963.1, HPG27_RS03180, WP_001164286.1